GCF_964242455.1 (pascalaldo/bigg_models_data), a genome-scale metabolic model of an organism or community that the file does not name: subsystems with one or two reactions
The model file names no subsystems; reactions are grouped by the subsystem or pathway that their identifiers have in BiGG, VMH, KEGG or MetaCyc, so a group may be only a fragment of its pathway.

Alternate Carbon
1. 1,3-propanediol dehydrogenase
   H+ + L-Lactaldehyde + NADPH ⇌ 1,3-Propanediol + NADP+  (cytosol)
   Genes: CLOINNGCF_964242455_11000

Pantothenate and CoA biosynthesis
1. 2-dehydropantoate formaldehyde-lyase (3-methyl-2-oxobutanoate-forming), EC 2.1.2.11, 4.1.2.12
   2-Dehydropantoate ⇌ 3-Methyl-2-oxobutanoate + Formaldehyde  (cytosol)
2. Pantoate---beta-alanine ligase, EC 6.3.2.1
   Beta-Alanine + ATP + (R)-Pantoate → AMP + H+ + (R)-Pantothenate + Diphosphate  (cytosol)

Urea cycle and metabolism of amino groups
1. 4-Aminobutyraldehyde:NAD+ oxidoreductase, EC 1.2.1.3
   4-Aminobutanal + H2O + NADP+ ⇌ 4-Aminobutanoate + 2 H+ + NADPH  (cytosol)

Aromatic Acid Breakdown
1. Aldehyde dehydrogenase  4 hydroxyphenylacetaldehyde  NAD, EC 1.2.1.53
   4-Hydroxyphenylacetaldehyde + H2O + NAD+ ⇌ 4-Hydroxyphenylacetate + 2 H+ + NADH  (cytosol)
   Genes: CLOINNGCF_964242455_09245

Energy Production and Conversion
1. Salicin 6-phosphate glucohydrolase
   H2O + Salicin 6-phosphate ⇌ 2-(Hydroxymethyl)phenol + Beta D glucose 6 phosphate  (cytosol)
   Genes: CLOINNGCF_964242455_17685
2. Glyceraldehyde-3-phosphate dehydrogenase
   Glyceraldehyde 3-phosphate + NAD+ + Phosphate → 3-Phospho-D-glyceroyl phosphate + NADH + H+  (cytosol)
   Genes: CLOINNGCF_964242455_05945

Alternate Carbon, Butanediol Metabolism
1. Acetoin dehydrogenase
   R Acetoin + CoA + NAD+ → Acetaldehyde + Acetyl-CoA + H+ + NADH  (cytosol)
   Genes: CLOINNGCF_964242455_10605 or CLOINNGCF_964242455_14500

aminophosphonate metabolism
1. 2 aminoethylphosphonate pyruvate transaminase, EC 2.6.1.37
   2-Aminoethylphosphonate + Pyruvate → Phosphonoacetaldehyde + L-Alanine + H+  (cytosol)
   Genes: CLOINNGCF_964242455_11810
2. Phosphonoacetaldehyde hydrolase, EC 3.11.1.1
   Phosphonoacetaldehyde + H2O → Acetaldehyde + Phosphate  (cytosol)
   Genes: CLOINNGCF_964242455_11810

Coenzymes and prosthetic groups
1. 4 amino 5 hydroxymethyl 2 methylpyrimidine synthetase
   5-amino-1-(5-phospho-D-ribosyl)imidazole + H2O → 4-Amino-5-hydroxymethyl-2-methylpyrimidine + Glycolaldehyde + 0.5 O2 + Phosphate  (cytosol)
   Genes: CLOINNGCF_964242455_12900

Purine metabolism (De novo)
1. Phosphoribosylaminoimidazole carboxylase  ATP dependent
   5-amino-1-(5-phospho-D-ribosyl)imidazole + ATP + CO2 + H2O → 5-amino-1-(5-phospho-D-ribosyl)imidazole-4-carboxylate + ADP + 2 H+ + Phosphate  (cytosol)
   Genes: CLOINNGCF_964242455_09800

IMP Biosynthesis
1. Phosphoribosylaminoimidazole carboxylase, EC 4.1.1.21
   5-amino-1-(5-phospho-D-ribosyl)imidazole + CO2 ⇌ 5-amino-1-(5-phospho-D-ribosyl)imidazole-4-carboxylate + H+  (cytosol)
   Genes: CLOINNGCF_964242455_09800

Vitamin B12 and protoheme metabolism
1. SAMU3
   S-Adenosyl-L-methionine + 7 H+ + Uroporphyrinogen III → S-Adenosyl-L-homocysteine + Precorrin-1  (cytosol)
   Genes: CLOINNGCF_964242455_00560
2. ALMPC
   S-Adenosyl-L-methionine + Precorrin-1 → S-Adenosyl-L-homocysteine + Dihydrosirohydrochlorin + 8 H+  (cytosol)
   Genes: CLOINNGCF_964242455_00560

Cofactor and Prosthetic Group Biosynthesis, Pantothenate and CoA Biosynthesis
1. ATP:pantetheine-4'-phosphate adenylyltransferase, EC 2.7.7.3
   ATP + H+ + Pantetheine 4'-phosphate → Dephospho-CoA + Diphosphate  (cytosol)
   Genes: CLOINNGCF_964242455_00455

Pentose and glucuronate interconversions
1. Arabinose reductase, EC 1.1.1.2, 1.1.1.21
   L-Arabinose + H+ + NADPH → L Arabinitol + NADP+  (cytosol)
   Genes: CLOINNGCF_964242455_11350

Aromatic Compound degradation
1. Benzoylsuccinyl-CoA thiolase
   CoA + 4 H+ + O-Succinylbenzoyl-CoA ⇌ Benzoyl-CoA + Succinyl-CoA  (cytosol)
2. Succinyl:benzoate CoA transferase
   Benzoate + 4 H+ + Succinyl-CoA ⇌ Benzoyl-CoA + Succinate  (cytosol)

ROS Detoxification
1. Catalase, EC 1.11.1.21, 1.11.1.6
   2 Hydrogen peroxide → 2 H2O + O2  (cytosol)
   Genes: CLOINNGCF_964242455_11140
2. Superoxide dismutase, EC 1.15.1.1
   2 H+ + 2 Superoxide anion → Hydrogen peroxide + O2  (cytosol)
   Genes: CLOINNGCF_964242455_14230

Alternate Carbon and Nitrogen source, Amines and Polyamines Metabolism
1. CHOLINE-SULFATASE-RXN, EC 3.1.6.6
   Choline sulfate + H2O → Choline + H+ + Sulfate  (cytosol)
   Genes: CLOINNGCF_964242455_08370

Folate biosynthesis
1. Dihydroneopterin aldolase
   Dihydroneopterin → 2 Amino 4 hydroxy 6 hydroxymethyl 7 8 dihydropteridine + Glycolaldehyde  (cytosol)
2. Dihydropteroate synthase
   2 Amino 4 hydroxy 6 hydroxymethyl 7 8 dihydropteridine + 4-Aminobenzoate → Dihydropteroate + H2O  (cytosol)

Fatty acid activation
1. Fatty acid  CoA ligase  hexadecanoate, EC 6.2.1.3
   ATP + CoA + Hexadecanoate (n-C16:0) → AMP + Palmitoyl-CoA (n-C16:0CoA) + Diphosphate  (cytosol)

Energy Metabolism
1. Menaquinone:FAD oxidoreductase
   FADH2 + Menaquinone 8 → FAD + Menaquinol 8  (cytosol)
   Genes: CLOINNGCF_964242455_13440

Transport, solvent extrusion
1. Formaldehyde extrusion  pp
   Formaldehyde [cytosol] + H+ [periplasm] → Formaldehyde [periplasm] + H+ [cytosol]
   Genes: CLOINNGCF_964242455_13635

Phosphate and sulfur
1. FMN dependent monooxygenase  sulfoacetate
   Flavin mononucleotide reduced C17H21N4O9P + O2 + Sulfoacetate → FMN C17H19N4O9P + Glyoxylate + H2O + H+ + Sulfite  (cytosol)

Iron uptake and metabolism
1. Ferripyoverdine complex formation  P putida KT2440 specific
   Iron (Fe3+) + Pyoverdine P putida specific ⇌ Ferrypyoverdine P putida KT2440 specific  (extracellular space)
   Genes: none (spontaneous)

Membrane bioenergetics
1. FMN reductase  NADPH dependent
   FMN C17H19N4O9P + H+ + NADPH → Flavin mononucleotide reduced C17H21N4O9P + NADP+  (cytosol)
   Genes: CLOINNGCF_964242455_09995

Oxidoreduction of electron transfer metabolites
1. FNRR3
   Oxidized ferredoxin + Hydrogen → Reduced ferredoxin + 2 H+  (cytosol)
   Genes: CLOINNGCF_964242455_09240 or CLOINNGCF_964242455_18290
2. NADH dehydrogenase (ubiquinone-8 & 3.5 protons), EC 1.6.5.3
   4.5 H+ [cytosol] + NADH [cytosol] + Ubiquinone-8 [cytosol] → 3.5 H+ [extracellular space] + NAD+ [cytosol] + Ubiquinol-8 [cytosol]
   Genes: CLOINNGCF_964242455_05350

Cholesterol metabolism
1. Farnesyltranstransferase, EC 2.5.1.29
   Farnesyl diphosphate + Isopentenyl diphosphate → Geranylgeranyl diphosphate + Diphosphate  (cytosol)
   Genes: CLOINNGCF_964242455_01505

Alternate Carbon source
1. D Galactosamine transport via PEPPyr  periplasm
   D Galactosamine C6H13NO5 [periplasm] + Phosphoenolpyruvate [cytosol] → D Galactosamine 6 phosphate C6H14NO8P [cytosol] + Pyruvate [cytosol]
   Genes: CLOINNGCF_964242455_06010 and CLOINNGCF_964242455_16880 and CLOINNGCF_964242455_16885
2. N Acetyl D Galactosamine 6 phosphate isomerase, EC 5.3.1.-
   D Galactosamine 6 phosphate C6H14NO8P + H2O → Ammonium + D-Tagatose 6-phosphate  (cytosol)
   Genes: CLOINNGCF_964242455_16875

Putative Transporters
1. 4-aminobutyrate/glutamate antiport
   4-Aminobutanoate [cytosol] + L-Glutamate [extracellular space] ⇌ 4-Aminobutanoate [extracellular space] + L-Glutamate [cytosol]
   Genes: CLOINNGCF_964242455_03755

Glyoxylate Metabolism
1. Glycerate kinase, EC 2.7.1.31
   ATP + (R)-Glycerate → 3-Phospho-D-glycerate + ADP + H+  (cytosol)
   Genes: CLOINNGCF_964242455_04995 or CLOINNGCF_964242455_10430
2. Glycolate dehydrogenase (NAD), EC 1.1.1.26, 1.1.1.29, 1.1.1.79
   Glyoxylate + H+ + NADH → Glycolate + NAD+  (cytosol)
   Genes: CLOINNGCF_964242455_16765

Glutathione metabolism
1. Glutathione hydralase (periplasmic), EC 3.4.19.13
   Reduced glutathione + H2O → Cys Gly + L-Glutamate  (cytosol)
   Genes: CLOINNGCF_964242455_04580

Nitrite metabolism
1. Hydroxylamine reductase, EC 1.7.1.10, 1.7.99.1
   2 H+ + Hydroxylamine + NADH ⇌ H2O + NAD+ + Ammonium  (cytosol)
   Genes: CLOINNGCF_964242455_03210

Glyoxylate and dicarboxylate metabolism
1. (3R)-3-Hydroxybutanoyl-CoA hydro-lyase, EC 4.2.1.55
   (R)-3-Hydroxybutyryl-CoA ⇌ Crotonoyl-CoA + H2O  (cytosol)
   Genes: CLOINNGCF_964242455_13430
2. Serine-glyoxilate aminotransferase, EC 2.6.1.45
   Glyoxylate + L-Serine ⇌ Glycine + Hydroxypyruvate  (cytosol)
   Genes: CLOINNGCF_964242455_09085

Citrate cycle (TCA cycle)
1. Isocitrate dehydrogenase (NAD), EC 1.1.1.286, 1.1.1.41
   Isocitrate + NAD+ ⇌ 2-Oxoglutarate + CO2 + NADH  (cytosol)
   Genes: CLOINNGCF_964242455_17340

Polyprenyl Metabolism
1. IPDPUDCT
   Geranylgeranyl diphosphate + 7 Isopentenyl diphosphate + H+ → 7 Diphosphate + Undecaprenyl diphosphate  (cytosol)

Amino acid metabolism: Valine, Leucine and Isoleucine biosynthesis
1. Ketol-acid reductoisomerase
   (S)-2-Aceto-2-hydroxybutanoate → (R)-3-Hydroxy-3-methyl-2-oxopentanoate  (cytosol)
   Genes: CLOINNGCF_964242455_15235
2. Ketol-acid reductoisomerase, (R)-2,3-Dihydroxy-3-methylpentanoate forming
   (R)-3-Hydroxy-3-methyl-2-oxopentanoate + H+ + NADPH → (R)-2,3-Dihydroxy-3-methylpentanoate + NADP+  (cytosol)
   Genes: CLOINNGCF_964242455_15235

Fatty acid elongation
1. B-ketoacyl synthetase (palmitate, n-C16:0), EC 2.3.1.41, 2.3.1.85
   Acetyl-CoA + 20 H+ + 7 Malonyl CoA + 14 NADPH → 7 CO2 + 8 CoA + 6 H2O + Hexadecanoate (n-C16:0) + 14 NADP+  (cytosol)
   Genes: (CLOINNGCF_964242455_07735 and CLOINNGCF_964242455_07740) or (CLOINNGCF_964242455_07730 and CLOINNGCF_964242455_07735 and CLOINNGCF_964242455_07740)

Terpenoid backbone biosynthesis
1. MECDPDH4E
   2-C-methyl-D-erythritol 2,4-cyclodiphosphate + Reduced ferredoxin + H+ ⇌ Oxidized ferredoxin + 1-hydroxy-2-methyl-2-(E)-butenyl 4-diphosphate + H2O  (cytosol)
   Genes: CLOINNGCF_964242455_01735

Methylglyoxal Metabolism
1. Methylglyoxal synthase, EC 4.2.3.3
   Dihydroxyacetone phosphate → Methylglyoxal + Phosphate  (cytosol)
   Genes: none (spontaneous)

Inositol phosphate metabolism
1. Myo Inositol 1 phosphate synthase, EC 5.5.1.4
   D-Glucose 6-phosphate → 1D-myo-Inositol 1-phosphate  (cytosol)

Mannitol Metabolism
1. Mannitol dehydrogenase (fructose), EC 1.1.1.11, 1.1.1.67
   D-Mannitol + NAD+ → D-Fructose + H+ + NADH  (cytosol)
   Genes: CLOINNGCF_964242455_17700
2. Mannitol dehydrogenase, EC 1.1.1.255
   D-Mannitol + NAD+ ⇌ H+ + D-Mannose + NADH  (cytosol)
   Genes: CLOINNGCF_964242455_17700

Sulfur metabolism
1. Metanesulfonate reductase  NADPH2, EC 1.8.2.2
   Methanethiol + 3 H2O + 3 NADP+ ⇌ 4 H+ + Methanesulfonate + 3 NADPH  (cytosol)

Cofactor biosynthesis: Folate biosynthesis
1. 5, 10 methylenetetrahydrofolate reductase NADPH, EC 1.5.1.20
   2 H+ + 5,10-Methylenetetrahydrofolate + NADPH → 5-Methyltetrahydrofolate + NADP+  (cytosol)
   Genes: CLOINNGCF_964242455_16510

beta-Alanine metabolism
1. Nalpha-(beta-alanyl)-L-histidine hydrolase IR
   L-Carnosine + H2O → Beta-Alanine + L-Histidine  (cytosol)
   Genes: CLOINNGCF_964242455_16240

Other
1. Ammomnium proton dissociation
   H+ + Ammonia ⇌ Ammonium  (cytosol)
   Genes: none (spontaneous)

Biomass and maintenance functions
1. Nucleoside-triphosphatase (ATP), EC 3.6.1.15, 3.6.1.3, 3.6.1.5, 3.6.1.8, 3.6.3.1, 3.6.3.10, 3.6.3.11, 3.6.3.12, 3.6.3.14, 3.6.3.15, 3.6.3.16, 3.6.3.17, 3.6.3.18, 3.6.3.19, 3.6.3.2, 3.6.3.20, 3.6.3.21, 3.6.3.22, 3.6.3.23, 3.6.3.24, 3.6.3.25, 3.6.3.26, 3.6.3.27, 3.6.3.28, 3.6.3.29, 3.6.3.3, 3.6.3.30, 3.6.3.31, 3.6.3.32, 3.6.3.33, 3.6.3.34, 3.6.3.35, 3.6.3.36, 3.6.3.37, 3.6.3.38, 3.6.3.39, 3.6.3.4, 3.6.3.40, 3.6.3.41, 3.6.3.42, 3.6.3.43, 3.6.3.44, 3.6.3.46, 3.6.3.47, 3.6.3.48, 3.6.3.49, 3.6.3.5, 3.6.3.50, 3.6.3.51, 3.6.3.52, 3.6.3.53, 3.6.3.54, 3.6.3.6, 3.6.3.7, 3.6.3.8, 3.6.3.9, 3.6.4.1, 3.6.4.10, 3.6.4.11, 3.6.4.12, 3.6.4.13, 3.6.4.2, 3.6.4.3, 3.6.4.4, 3.6.4.5, 3.6.4.6, 3.6.4.7, 3.6.4.8, 3.6.4.9
   ATP + H2O → ADP + H+ + Phosphate  (cytosol)
   Genes: CLOINNGCF_964242455_11465
2. ATP maintenance requirement, EC 3.6.1.15, 3.6.1.3, 3.6.1.5
   ATP + H2O → ADP + H+ + Phosphate  (cytosol)

Nitrogen metabolism
1. Nitrite Reductase (NADPH), EC 1.7.1.4
   5 H+ + 3 NADPH + Nitrite → 2 H2O + 3 NADP+ + Ammonium  (cytosol)
   Genes: CLOINNGCF_964242455_01645

TCA cycle
1. Pyruvate carboxylase, EC 6.4.1.1
   ATP + Bicarbonate + Pyruvate → ADP + H+ + Oxaloacetate + Phosphate  (cytosol)
   Genes: CLOINNGCF_964242455_13370 or CLOINNGCF_964242455_19285

Vitamins and Cofactor Biosynthesis
1. Phosphopantothenate-cysteine ligase, EC 6.3.2.5
   D-4'-Phosphopantothenate + CTP + L-Cysteine → N-((R)-4-Phosphopantothenoyl)-L-cysteine + CDP + H+ + Phosphate  (cytosol)
   Genes: CLOINNGCF_964242455_07825

CoA Biosynthesis
1. 4'-Phosphopantothenate:L-cysteine ligase, EC 6.3.2.5
   D-4'-Phosphopantothenate + ATP + L-Cysteine → N-((R)-4-Phosphopantothenoyl)-L-cysteine + AMP + H+ + Diphosphate  (cytosol)
   Genes: CLOINNGCF_964242455_07825

Translation
1. Pseudouridylate synthase
   Alpha-D-Ribose 5-phosphate + Uracil → H2O + Pseudouridine 5 phosphate  (cytosol)
   Genes: CLOINNGCF_964242455_17200

Raffinose Metabolism
1. Raffinose hydrolyzing enzyme, EC 3.2.1.26
   H2O + Raffinose → D-Fructose + Melibiose  (cytosol)
   Genes: CLOINNGCF_964242455_18235

Thiamine metabolism
1. Thiamin phosphatase, EC 3.1.3.2
   H2O + Thiamin monophosphate → Phosphate + Thiamin  (cytosol)
2. Thiaminase, EC 3.5.99.2
   H2O + Thiamin → 4-Amino-5-hydroxymethyl-2-methylpyrimidine + 4-Methyl-5-(2-hydroxyethyl)-thiazole + H+  (cytosol)

Tryptophan metabolism
1. Tryptophan transaminase, EC 2.6.1.27
   2-Oxoglutarate + L-Tryptophan ⇌ L-Glutamate + Indolepyruvate  (cytosol)
   Genes: CLOINNGCF_964242455_03020

Aminosugar metabolism
1. UDP-N-acetyl-D-glucosamine 2-epimerase (Hydrolysis), EC 3.2.1.183, 5.1.3.14, 5.1.3.7
   H2O + UDP-N-acetyl-D-glucosamine ⇌ N-Acetyl-D-mannosamine + H+ + UDP  (cytosol)
   Genes: CLOINNGCF_964242455_11370
2. UDP-N-acetylglucosamine 4-epimerase, EC 5.1.3.2, 5.1.3.7
   UDP-N-acetyl-D-glucosamine ⇌ UDP-N-acetyl-D-galactosamine  (cytosol)
   Genes: CLOINNGCF_964242455_11370

Amino sugar and nucleotide sugar metabolism
1. UAGHD
   H+ + NADH + UDP-N-acetyl-3-O-(1-carboxyvinyl)-D-glucosamine → NAD+ + UDP-N-acetylmuramate  (cytosol)
   Genes: CLOINNGCF_964242455_13570

Channel-type facilitator
1. Cation Diffusion Facilitator (Cdf) Tcdb:2.A.4.2.3
   Zinc [extracellular space] → Zinc [cytosol]
   Genes: CLOINNGCF_964242455_10450 or CLOINNGCF_964242455_14655 or CLOINNGCF_964242455_15160